# Glycolysis / Gluconeogenesis - Xanthomonas sp. CFBP 8443
KEGG pathway xaf00010
Organism: Xanthomonas sp. CFBP 8443 (Prokaryotes > Bacteria > other Gammaproteobacteria > Xanthomonas)
Projected from a reference pathway through KEGG orthologs, so not all of it need apply to this organism.
Only part of this genome's gene assignments is listed here.
Class: Metabolism > Carbohydrate metabolism

## Pyruvate oxidation, pyruvate => acetyl-CoA (module M00307, complete in this genome)
(1) Pyruvate + Thiamin diphosphate => 2-(alpha-Hydroxyethyl)thiamine diphosphate. Pyruvate + Thiamin diphosphate <=> 2-(alpha-Hydroxyethyl)thiamine diphosphate + CO2 (R00014, EC 1.2.4.1). Catalysed by pyruvate dehydrogenase E1 component: aceE (NUG20_02970).
(2) 2-(alpha-Hydroxyethyl)thiamine diphosphate + Enzyme N6-(lipoyl)lysine <=> [Dihydrolipoyllysine-residue acetyltransferase] S-acetyldihydrolipoyllysine + Thiamin diphosphate (R03270, EC 1.2.4.1). Catalysed by pyruvate dehydrogenase E1 component: aceE.
(3) [Dihydrolipoyllysine-residue acetyltransferase] S-acetyldihydrolipoyllysine <=> Acetyl-CoA + Enzyme N6-(dihydrolipoyl)lysine. Acetyl-CoA + Enzyme N6-(dihydrolipoyl)lysine <=> CoA + [Dihydrolipoyllysine-residue acetyltransferase] S-acetyldihydrolipoyllysine (R02569, EC 2.3.1.12). Catalysed by pyruvate dehydrogenase E2 component (dihydrolipoyllysine-residue acetyltransferase): aceF (NUG20_03625).
Alternative to steps 1-3: Pyruvate => Acetyl-CoA. Pyruvate + CoA + NAD+ <=> Acetyl-CoA + CO2 + NADH + H+ (R00209, EC 1.2.1.104). Catalysed by pyruvate dehydrogenase E1 component: aceE; dihydrolipoyl dehydrogenase: lpdA (NUG20_03630), lpdA (NUG20_12325); pyruvate dehydrogenase E2 component (dihydrolipoyllysine-residue acetyltransferase): aceF.
(4) Enzyme N6-(dihydrolipoyl)lysine <=> Enzyme N6-(lipoyl)lysine. Enzyme N6-(dihydrolipoyl)lysine + NAD+ <=> Enzyme N6-(lipoyl)lysine + NADH + H+ (R07618, EC 1.8.1.4). Catalysed by dihydrolipoyl dehydrogenase: lpdA.

## Glycolysis, core module involving three-carbon compounds (module M00002, partly present)
(1) Glycerone phosphate <=> D-Glyceraldehyde 3-phosphate. D-Glyceraldehyde 3-phosphate <=> Glycerone phosphate (R01015, EC 5.3.1.1). Catalysed by triosephosphate isomerase (TIM): tpiA (NUG20_08190).
(2) D-Glyceraldehyde 3-phosphate <=> 3-Phospho-D-glyceroyl phosphate. D-Glyceraldehyde 3-phosphate + Orthophosphate + NAD+ <=> 3-Phospho-D-glyceroyl phosphate + NADH + H+ (R01061, EC 1.2.1.12). Catalysed by glyceraldehyde 3-phosphate dehydrogenase (phosphorylating): gap (NUG20_16615).
(3) 3-Phospho-D-glyceroyl phosphate <=> 3-Phospho-D-glycerate. Reaction R01512.
(4) 3-Phospho-D-glycerate <=> 2-Phospho-D-glycerate. 2-Phospho-D-glycerate <=> 3-Phospho-D-glycerate (R01518, EC 5.4.2.11). Catalysed by 2,3-bisphosphoglycerate-dependent phosphoglycerate mutase: gpmA (NUG20_14530).
(5) 2-Phospho-D-glycerate <=> Phosphoenolpyruvate. Reaction R00658.
(6) Phosphoenolpyruvate => Pyruvate. ATP + Pyruvate <=> ADP + Phosphoenolpyruvate (R00200, EC 2.7.1.40). Catalysed by pyruvate kinase: pyk (NUG20_16550).

## Further reactions
alpha-D-Glucose 6-phosphate <=> D-Fructose 6-phosphate (R13199, EC 5.3.1.9). Catalysed by glucose-6-phosphate isomerase: pgi (NUG20_09795).
D-Fructose 1,6-bisphosphate => D-Fructose 6-phosphate. D-Fructose 1,6-bisphosphate + H2O <=> D-Fructose 6-phosphate + Orthophosphate (R00762, EC 3.1.3.11). Catalysed by fructose-1,6-bisphosphatase I: NUG20_00130.
alpha-D-Glucose 6-phosphate <=> beta-D-Glucose 6-phosphate (R02739, EC 5.3.1.9). Catalysed by glucose-6-phosphate isomerase: pgi.
alpha-D-Glucose 6-phosphate <=> beta-D-Fructose 6-phosphate (R02740, EC 5.3.1.9). Catalysed by glucose-6-phosphate isomerase: pgi.
Acetate => Acetyl-CoA. ATP + Acetate + CoA <=> AMP + Diphosphate + Acetyl-CoA (R00235, EC 6.2.1.1). Catalysed by acetyl-CoA synthetase: acs (NUG20_00915).
Ethanol <=> Acetaldehyde. Ethanol + NAD+ <=> Acetaldehyde + NADH + H+ (R00754, EC 1.1.1.1). Catalysed by S-(hydroxymethyl)glutathione dehydrogenase / alcohol dehydrogenase: NUG20_17555, NUG20_17945.
D-Glucose 1-phosphate <=> alpha-D-Glucose 6-phosphate (R00959, EC 5.4.2.2). Catalysed by phosphomannomutase / phosphoglucomutase: NUG20_19605.

## Modules complete in this genome
Glycolysis (Embden-Meyerhof pathway), glucose => pyruvate (M00001)
Pyruvate oxidation, pyruvate => acetyl-CoA (M00307)
